Cardiolipin Biosynthesis CL(15:0/18:1(9Z)/18:1(9Z)/22:0) (SMP0098012, PW099035)

Organism: Drosophila melanogaster
Category: Metabolite Pathway / Metabolic

Description
Cardiolipin (CL) is an important component of the inner mitochondrial membrane where it constitutes about 20% of the total lipid composition. It is essential for the optimal function of numerous enzymes that are involved in mitochondrial energy metabolism (Wikipedia). Cardiolipin biosynthesis occurs mainly in the mitochondria, but there also exists an alternative synthesis route for CDP-diacylglycerol that takes place in the endoplasmic reticulum. This second route may supplement this pathway. All membrane-localized enzymes are coloured dark green in the image. First, dihydroxyacetone phosphate (or glycerone phosphate) from glycolysis is used by the cytosolic enzyme glycerol-3-phosphate dehydrogenase [NAD(+)] to synthesize sn-glycerol 3-phosphate. Second, the mitochondrial outer membrane enzyme glycerol-3-phosphate acyltransferase esterifies an acyl-group to the sn-1 position of sn-glycerol 3-phosphate to form 1-acyl-sn-glycerol 3-phosphate (lysophosphatidic acid or LPA). Third, the enzyme 1-acyl-sn-glycerol-3-phosphate acyltransferase converts LPA into phosphatidic acid (PA or 1,2-diacyl-sn-glycerol 3-phosphate) by esterifying an acyl-group to the sn-2 position of the glycerol backbone. PA is then transferred to the inner mitochondrial membrane to continue cardiolipin synthesis. Fourth, magnesium-dependent phosphatidate cytidylyltransferase catalyzes the conversion of PA into CDP-diacylglycerol. Fifth, CDP-diacylglycerol--glycerol-3-phosphate 3-phosphatidyltransferase synthesizes phosphatidylglycerophosphate (PGP). Sixth, phosphatidylglycerophosphatase and protein-tyrosine phosphatase dephosphorylates PGP to form phosphatidylglycerol (PG). Last, cardiolipin synthase catalyzes the synthesis of cardiolipin by transferring a phosphatidyl group from a second CDP-diacylglycerol to PG. It requires a divalent metal cation cofactor.

Proteins
Phosphatidate cytidylyltransferase (CdsA-RA, B6IDT4); BcDNA.GH07066 (mino, Q9Y137); 1-acyl-sn-glycerol-3-phosphate acyltransferase (Agpat1, Q9VYJ4); Glycerol-3-phosphate dehydrogenase [NAD(+)], cytoplasmic (Gpdh, Q9VML0); CDP-diacylglycerol--glycerol-3-phosphate 3-phosphatidyltransferase (PL D, Q9VE36); Phosphatidylglycerophosphatase and protein-tyrosine phosphatase 1 (PTPMT1, Q9VCI6); Probable cardiolipin synthase (CMP-forming) (CLS, Q9VBN4)

Metabolites
CDP-DG(15:0/18:1(9Z)); CDP-DG(18:1(9Z)/22:0); CL(15:0/18:1(9Z)/18:1(9Z)/22:0); Coenzyme A; Cytidine monophosphate; Cytidine triphosphate; Dihydroxyacetone phosphate; Glycerol 3-phosphate; Hydrogen Ion; LPA(15:0/0:0); NAD; NADH; Oleoyl-CoA; PA(15:0/18:1(9Z)); PG(15:0/18:1(9Z)); PGP(15:0/18:1(9Z)); Pentadecanoyl-CoA; Phosphate; Pyrophosphate; Water

Reactions
1. NADH + Dihydroxyacetone phosphate + Hydrogen Ion => NAD + Glycerol 3-phosphate; catalyst: Glycerol-3-phosphate dehydrogenase [NAD(+)], cytoplasmic (Gpdh)
2. Pentadecanoyl-CoA + Glycerol 3-phosphate => Coenzyme A + LPA(15:0/0:0); catalyst: BcDNA.GH07066 (mino)
3. Oleoyl-CoA + LPA(15:0/0:0) => Coenzyme A + PA(15:0/18:1(9Z)); catalyst: 1-acyl-sn-glycerol-3-phosphate acyltransferase (Agpat1)
4. Transport: PA(15:0/18:1(9Z)) [Mitochondrial Outer Membrane] => PA(15:0/18:1(9Z)) [Mitochondrial Inner Membrane]
5. PA(15:0/18:1(9Z)) + Cytidine triphosphate => CDP-DG(15:0/18:1(9Z)) + Pyrophosphate; catalyst: Phosphatidate cytidylyltransferase (CdsA-RA); EC 2.7.7.41
6. CDP-DG(15:0/18:1(9Z)) + Glycerol 3-phosphate => Cytidine monophosphate + PGP(15:0/18:1(9Z)); catalyst: CDP-diacylglycerol--glycerol-3-phosphate 3-phosphatidyltransferase (PL D); EC 2.7.8.5
7. Water + PGP(15:0/18:1(9Z)) => PG(15:0/18:1(9Z)) + Phosphate; catalyst: Phosphatidylglycerophosphatase and protein-tyrosine phosphatase 1 (PTPMT1)
8. CDP-DG(18:1(9Z)/22:0) + PG(15:0/18:1(9Z)) => Cytidine monophosphate + CL(15:0/18:1(9Z)/18:1(9Z)/22:0); catalyst: Probable cardiolipin synthase (CMP-forming) (CLS)

Linked pathways
Glycolysis via Dihydroxyacetone phosphate

References
PMID 21676256, PMID 22409430, PMID 21985965, PMID 10731132, PMID 12537568, PMID 12537572